Pathway: Taurine and hypotaurine metabolism - Bordetella pertussis CS
KEGG pathway bpc00430
Organism: Bordetella pertussis CS (Prokaryotes > Bacteria > Betaproteobacteria > Bordetella)
Projected from a reference pathway through KEGG orthologs, so not all of it need apply to this organism.
Class: Metabolism > Metabolism of other amino acids

Phosphate acetyltransferase-acetate kinase pathway, acetyl-CoA => acetate (module M00579, complete in this genome):
Step 1: Acetyl-CoA <=> Acetyl phosphate. Acetyl-CoA + Orthophosphate <=> CoA + Acetyl phosphate (R00230, EC 2.3.1.8). Catalysed by phosphate acetyltransferase: BPTD_0999.
Step 2: Acetyl phosphate <=> Acetate. ATP + Acetate <=> ADP + Acetyl phosphate (R00315, EC 2.7.2.1). Catalysed by acetate kinase: ackA (BPTD_0998).

Further reactions:
Taurine => 5-L-Glutamyl-taurine. (5-L-Glutamyl)-peptide + Taurine <=> Peptide + 5-L-Glutamyl-taurine (R01687, EC 2.3.2.2). Catalysed by gamma-glutamyltranspeptidase / glutathione hydrolase: ggt (BPTD_0277), BPTD_2651, BPTD_3016, BPTD_3070.
Taurine + Pyruvate <=> Sulfoacetaldehyde + L-Alanine (R05652, EC 2.6.1.77). Catalysed by taurine-pyruvate aminotransferase: BPTD_0724.

Modules complete in this genome:
Phosphate acetyltransferase-acetate kinase pathway, acetyl-CoA => acetate (M00579)
